Taurine and hypotaurine metabolism in Escherichia coli KTE173
Subsystem of AGORA2 Escherichia coli KTE173, a genome-scale metabolic model of Escherichia coli KTE173, version 2.01. It holds 3 reactions and 7 genes.

1. 3-Sulfoalanine Carboxy-Lyase (LCYSTCBOXL), EC 4.1.1.15, 4.1.1.29
   L-cysteate(1-) + H+ => CO2 + Taurine  (cytosol)
   Genes: WP_000978630.1 or WP_001295380.1

2. L-arginine:taurine amidinotransferase (TAUAT)
   L-arginine + Taurine <=> Ornithine + Taurocyamine  (cytosol)
   Genes: A133_RS00300 or A133_RS21370 or A133_RS09485 or A133_RS17405

3. Hypotaurine:NAD+ Oxidoreductase (r0381)
   H2O + Hypotaurine + NAD+ <=> H+ + NADH + Taurine  (cytosol)
   Genes: WP_000160794.1

Genes: WP_000978630.1, WP_001295380.1, A133_RS00300, A133_RS21370, A133_RS09485, A133_RS17405, WP_000160794.1